Glucosinolate biosynthesis in Campylobacter jejuni subsp. jejuni serotype O:6 (strain 81116 / NCTC 11828)
Subsystem of Path2Models BMID000000141953, a genome-scale metabolic model of Campylobacter jejuni subsp. jejuni serotype O:6 (strain 81116 / NCTC 11828). It holds 3 reactions and 1 gene.
The model assigns no subsystems; reactions are grouped by the KEGG pathway of their KEGG reaction, so a group may be only a fragment of its pathway. Arrows are two-way because the pipeline did not curate directions.

1. L-Valine:2-oxoglutarate aminotransferase (MNXR32586_i), EC 2.6.1.42, 2.6.1.6
   3-methyl-2-oxobutanoate + L-glutamate <-> L-valine zwitterion + 2-oxoglutarate  (intracellular)
   Genes: C8J_0246

2. L-Isoleucine:2-oxoglutarate aminotransferase (MNXR31743_i), EC 2.6.1.42, 2.6.1.67
   2-oxoglutarate + L-isoleucine zwitterion <-> (S)-3-methyl-2-oxovalerate + L-glutamate  (intracellular)
   Genes: C8J_0246

3. L-Leucine:2-oxoglutarate aminotransferase (MNXR31792_i), EC 2.6.1.42, 2.6.1.6, 2.6.1.67
   4-methyl-2-oxopentanoate + L-glutamate <-> L-leucine zwitterion + 2-oxoglutarate  (intracellular)
   Genes: C8J_0246